One subsystem of Mada85 (Talon-Jost/SynCom), a genome-scale metabolic model of an organism or community that the file does not name: 6 reactions and 7 genes.

reaction | equation | compartment | EC | gene rule | PMID
Phenylethylalcohol:NAD+ oxidoreductase | NAD + 2-phenylethanol ⇌ H+ + NADH + alpha-Tolualdehyde | cytosol | 1.1.1.1 | gnl_DSMZ_unitig_0_quiver_consensus_2972140_2971001 | -
(R)-2-Methylmalate hydro-lyase | D-Citramalate ⇌ H2O + Citraconate | cytosol | 4.2.1.35 | gnl_DSMZ_unitig_0_quiver_consensus_960319_961710 and gnl_DSMZ_unitig_0_quiver_consensus_961753_962343 | -
4-Hydroxyphenylethanol:NAD+ oxidoreductase | NAD + Tyrosol ⇌ H+ + NADH + 4-Hydroxyphenylacetaldehyde | cytosol | 1.1.1.1 | gnl_DSMZ_unitig_0_quiver_consensus_2972140_2971001 | -
p-Methylbenzaldehyde:NADP+ oxidoreductase | H2O + NADP + p-Tolualdehyde ⇌ 2 H+ + NADPH + Toluate | cytosol | 1.2.1.28 | gnl_DSMZ_unitig_0_quiver_consensus_1029169_1030584 or gnl_DSMZ_unitig_0_quiver_consensus_1041506_1042924 or gnl_DSMZ_unitig_0_quiver_consensus_2522823_2521333 or gnl_DSMZ_unitig_0_quiver_consensus_2972428_2973930 | -
rxn03934 | H2O + NADP + o-Tolualdehyde ⇌ 2 H+ + NADPH + o-Toluate | cytosol | 1.2.1.28 | gnl_DSMZ_unitig_0_quiver_consensus_1029169_1030584 or gnl_DSMZ_unitig_0_quiver_consensus_1041506_1042924 or gnl_DSMZ_unitig_0_quiver_consensus_2522823_2521333 or gnl_DSMZ_unitig_0_quiver_consensus_2972428_2973930 | -
rxn03935 | H2O + NADP + m-Tolualdehyde ⇌ 2 H+ + NADPH + m-toluate | cytosol | 1.2.1.28 | gnl_DSMZ_unitig_0_quiver_consensus_1029169_1030584 or gnl_DSMZ_unitig_0_quiver_consensus_1041506_1042924 or gnl_DSMZ_unitig_0_quiver_consensus_2522823_2521333 or gnl_DSMZ_unitig_0_quiver_consensus_2972428_2973930 | -

Subsystem: 2,5-xylenol and 3,5-xylenol degradation